One subsystem of zebraGEM2_model (sysbiolux/IDARE-QuickStart), a genome-scale metabolic model of an organism or community that the file does not name: 603 reactions and 349 genes (part 4 of 5).
The model file names no subsystems; reactions are grouped by the subsystem or pathway that their identifiers have in BiGG, VMH, KEGG or MetaCyc, so a group may be only a fragment of its pathway.

421. Tetradecanoyl-[acyl-carrier protein]:malonyl-[acyl-carrier-protein] C-acyltransferase (decarboxylating) [mitochondrial inner membrane]
   Malonyl-[acyl-carrier protein] [mitochondrial matrix] + Myristoyl-ACP (n-C14:0ACP) [membrane] => 3-Oxohexadecanoyl-[acyl-carrier protein] [membrane] + Acyl carrier protein [mitochondrial matrix] + CO2 [mitochondrial matrix]
   Genes: oxsm

422. Lanosterol,NADPH:oxygen oxidoreductase (14-methyl cleaving) [endoplasmic reticulum membrane]
   3 H+ [cytoplasm] + Lanosterol C30H50O [endoplasmic reticulum lumen] + 3 NADPH [cytoplasm] + 3 O2 [cytoplasm] => 4,4-Dimethyl-5alpha-cholesta-8,14,24-trien-3beta-ol [membrane] + Formate [cytoplasm] + 4 H2O [cytoplasm] + 3 NADP+ [cytoplasm]
   Genes: cyp51

423. 4,4-dimethyl-5a-cholesta-8,24-dien-3b-ol:NADP+ D14-oxidoreductase [endoplasmic reticulum membrane]
   4,4-Dimethyl-5alpha-cholesta-8,14,24-trien-3beta-ol [membrane] + H+ [cytoplasm] + NADPH [cytoplasm] => 14-Demethyllanosterol [membrane] + NADP+ [cytoplasm]
   Genes: tm7sf2

424. DWF1 (DIMINUTO 1); catalytic [endoplasmic reticulum membrane]
   14-Demethyllanosterol [membrane] + H+ [cytoplasm] + NADPH [cytoplasm] => 4,4-Dimethyl-5alpha-cholesta-8-en-3beta-ol [membrane] + NADP+ [cytoplasm]
   Genes: dhcr24

425. ATP:1-phosphatidyl-1D-myo-inositol-5-phosphate 4-phosphotransferase [cytosol]
   ATP [cytoplasm] + 1-Phosphatidyl-1D-myo-inositol 5-phosphate [cytoplasm] => ADP [cytoplasm] + 1-Phosphatidyl-D-myo-inositol 4,5-bisphosphate [membrane]
   Genes: pip4k2ca or pip4k2aa

426. glycosyltransferase family protein 28 [endoplasmic reticulum membrane]
   N-Acetyl-D-glucosaminyldiphosphodolichol [membrane] + UDP-N-acetyl-D-glucosamine [cytoplasm] => N,N'-Diacetylchitobiosyldiphosphodolichol [membrane] + UDP [cytoplasm]
   Genes: alg14

427. glycosyl transferase family 1 protein [endoplasmic reticulum membrane]
   N,N'-Diacetylchitobiosyldiphosphodolichol [membrane] + GDP-D-mannose [cytoplasm] => GDP [cytoplasm] + Beta D Mannosyldiacetylchitobiosyldiphosphodolichol C37H64N2O22P2 [membrane]
   Genes: alg1

428. glycosyl transferase family 1 protein [endoplasmic reticulum membrane]
   GDP-D-mannose [cytoplasm] + Beta D Mannosyldiacetylchitobiosyldiphosphodolichol C37H64N2O22P2 [membrane] => GDP [cytoplasm] + Man-alpha1->3Man-beta1->4GlcNAc-beta1->4GlcNAc-PP-Dol [cytoplasm]
   Genes: alg2

429. [endoplasmic reticulum membrane]
   GDP-D-mannose [cytoplasm] + Man-alpha1->3Man-beta1->4GlcNAc-beta1->4GlcNAc-PP-Dol [cytoplasm] => GDP [cytoplasm] + [(GlcNAc)2 (Man)3 (PP-Dol)1'] [membrane]
   Genes: alg2

430. [Golgi membrane]
   Acngal14acglcgalgluside hs g [Golgi apparatus lumen] + CMP-N-acetylneuraminate [Golgi apparatus lumen] => [(Gal)2 (Glc)1 (GlcNAc)1 (Neu5Ac)2 (Cer)1'] [membrane] + CMP [Golgi apparatus lumen]
   Genes: st8sia1

431. [Golgi membrane]
   CMP-N-acetylneuraminate [Golgi apparatus lumen] + Galacglcgalgluside hs g [Golgi apparatus lumen] <=> [(Gal)2 (Glc)1 (GlcNAc)1 (Neu5Ac)1 (Cer)1'] [membrane] + CMP [Golgi apparatus lumen]
   Genes: st3gal3b or st3gal4

432. N-acylsphingosine amidohydrolase [Golgi membrane]
   Dihydroceramide [membrane] + H2O [Golgi apparatus lumen] => Fatty acid [Golgi apparatus lumen] + Sphinganine C18H40NO2 [membrane]
   Genes: acer3 or acer2

433. N-acylsphingosine amidohydrolase [endoplasmic reticulum membrane]
   Dihydroceramide [membrane] + H2O [endoplasmic reticulum lumen] => Fatty acid [endoplasmic reticulum lumen] + Sphinganine C18H40NO2 [membrane]
   Genes: acer1 or acer3

434. N-acylsphingosine amidohydrolase [lysosome]
   Dihydroceramide [membrane] + H2O [lysosomal lumen] => Fatty acid [lysosomal lumen] + Sphinganine C18H40NO2 [membrane]
   Genes: asah1b or asah1a

435. N-acylsphingosine amidohydrolase [mitochondria]
   Dihydroceramide [membrane] + H2O [mitochondrial matrix] => Fatty acid [mitochondrial matrix] + Sphinganine C18H40NO2 [membrane]
   Genes: asah2

436. fatty acid desaturase family protein [endoplasmic reticulum membrane]
   FAD [cytoplasm] + Dihydroceramide [membrane] + O2 [cytoplasm] => FADH2 [cytoplasm] + Ceramide [membrane] + 2 H2O [cytoplasm]
   Genes: degs1 or degs2

437. fatty acid desaturase family protein [endoplasmic reticulum membrane]
   NADPH [cytoplasm] + Dihydroceramide [membrane] + O2 [cytoplasm] => NADP+ [cytoplasm] + Ceramide [membrane] + 2 H2O [cytoplasm]
   Genes: degs1 or degs2

438. 3-sn-phosphatidate phosphohydrolase [endoplasmic reticulum membrane]
   H2O [cytoplasm] + Sphinganine 1 phosphate C18H39NO5P [membrane] => Phosphate [cytoplasm] + Sphinganine C18H40NO2 [membrane]
   Genes: sgpp1

439. 3-sn-phosphatidate phosphohydrolase [plasma membrane]
   H2O [extracellular space] + Sphinganine 1 phosphate C18H39NO5P [membrane] => Phosphate [extracellular space] + Sphinganine C18H40NO2 [membrane]
   Genes: plpp3 or ppap2d

440. 3-sn-phosphatidate phosphohydrolase [plasma membrane]
   H2O [extracellular space] + Sphs1p c [extracellular space] => Phosphate [extracellular space] + Sphings c [membrane]
   Genes: plpp3 or ppap2d or LOC794598

441. 1-Alkyl-2-acyl-sn-glycero-3-phosphate phosphohydrolase [plasma membrane]
   Crmp hs c [membrane] + H2O [cytoplasm] => Ceramide [membrane] + Phosphate [cytoplasm]
   Genes: plpp2b or plpp2a

442. 1-Alkyl-2-acyl-sn-glycero-3-phosphate phosphohydrolase [plasma membrane]
   Crmp hs c [membrane] + H2O [extracellular space] => Ceramide [membrane] + Phosphate [extracellular space]
   Genes: plpp3 or ppap2d or LOC794598

443. Glutathione: 15-HPETE oxidoreductase [cytosol]
   15HPET c [membrane] + 2 Reduced glutathione [cytoplasm] => 15(S)-HETE [cytoplasm] + Oxidized glutathione [cytoplasm] + H2O [cytoplasm]
   Genes: gpx1a

444. Glutathione: 15-HPETE oxidoreductase [endoplasmic reticulum]
   15HPET c [membrane] + 2 Reduced glutathione [endoplasmic reticulum lumen] => 15(S)-HETE [endoplasmic reticulum lumen] + Oxidized glutathione [endoplasmic reticulum lumen] + H2O [endoplasmic reticulum lumen]
   Genes: gpx7

445. Glutathione: 15-HPETE oxidoreductase [extracellular]
   15HPET c [membrane] + 2 Reduced glutathione [extracellular space] => 15(S)-HETE [extracellular space] + Oxidized glutathione [extracellular space] + H2O [extracellular space]
   Genes: gpx3

446. [endoplasmic reticulum membrane]
   15HPET c [membrane] <=> 15H-11,12-EETA [endoplasmic reticulum lumen]
   Genes: cyp19a1a or cyp19a1b or cyp1a or cyp4t8 or cyp1b1

447. [endoplasmic reticulum membrane]
   15HPET c [membrane] <=> 15H-11,12-EETA [endoplasmic reticulum lumen]
   Genes: cyp2p9 or cyp2p10 or cyp3a65 or cyp2j20 or cyp2p8

448. [endoplasmic reticulum membrane]
   15H-11,12-EETA [endoplasmic reticulum lumen] + H2O [endoplasmic reticulum lumen] <=> 11,12,15-THETA [membrane]
   Genes: cyp19a1a or cyp19a1b or cyp1a or cyp4t8 or cyp1b1

449. [endoplasmic reticulum membrane]
   15H-11,12-EETA [endoplasmic reticulum lumen] + H2O [endoplasmic reticulum lumen] <=> 11,12,15-THETA [membrane]
   Genes: cyp2p9 or cyp2p10 or cyp3a65 or cyp2j20 or cyp2p8

450. [endoplasmic reticulum membrane]
   15HPET c [membrane] <=> 11H-14,15-EETA [cytoplasm]
   Genes: cyp2p9 or cyp2p10 or cyp3a65 or cyp2j20 or cyp2p8

451. [endoplasmic reticulum membrane]
   15HPET c [membrane] <=> 11H-14,15-EETA [endoplasmic reticulum lumen]
   Genes: cyp2p9 or cyp2p10 or cyp3a65 or cyp2j20 or cyp2p8

452. Phosphatidylcholine 2-acylhydrolase [cytosol]
   H2O [cytoplasm] + Phosphatidylcholine [cytoplasm] => 2-Lysolecithin [membrane] + Linoleate [membrane]
   Genes: pla2g4aa or pla2g6

453. Benzpyrene, NADPH:oxygen oxidoreductase (RH-hydroxylating or -epoxidizing) [endoplasmic reticulum membrane]
   Benzpyrene [cytoplasm] + H+ [cytoplasm] + NADPH [cytoplasm] + O2 [cytoplasm] => Benzo[a]pyrene-9,10-oxide [membrane] + H2O [cytoplasm] + NADP+ [cytoplasm]
   Genes: cyp19a1a or cyp19a1b or cyp1a or cyp4t8 or cyp1b1

454. Benzpyrene, NADPH:oxygen oxidoreductase (RH-hydroxylating or -epoxidizing) [endoplasmic reticulum membrane]
   Benzpyrene [endoplasmic reticulum lumen] + H+ [endoplasmic reticulum lumen] + NADPH [endoplasmic reticulum lumen] + O2 [endoplasmic reticulum lumen] => Benzo[a]pyrene-9,10-oxide [membrane] + H2O [endoplasmic reticulum lumen] + NADP+ [endoplasmic reticulum lumen]
   Genes: cyp2p9 or cyp2p10 or cyp3a65 or cyp2j20 or cyp2p8

455. Benzpyrene,NADPH:oxygen oxidoreductase (RH-hydroxylating or -epoxidizing) [endoplasmic reticulum membrane]
   Benzpyrene [cytoplasm] + H+ [cytoplasm] + NADPH [cytoplasm] + O2 [cytoplasm] <=> Benzo[a]pyrene-7,8-oxide [membrane] + H2O [cytoplasm] + NADP+ [cytoplasm]
   Genes: cyp19a1a or cyp19a1b or cyp1a or cyp4t8 or cyp1b1

456. Benzpyrene,NADPH:oxygen oxidoreductase (RH-hydroxylating or -epoxidizing) [endoplasmic reticulum membrane]
   Benzpyrene [endoplasmic reticulum lumen] + H+ [endoplasmic reticulum lumen] + NADPH [endoplasmic reticulum lumen] + O2 [endoplasmic reticulum lumen] <=> Benzo[a]pyrene-7,8-oxide [membrane] + H2O [endoplasmic reticulum lumen] + NADP+ [endoplasmic reticulum lumen]
   Genes: cyp2p9 or cyp2p10 or cyp3a65 or cyp2j20 or cyp2p8

457. benzo[a]pyrene-7,8-oxide hydrolase [endoplasmic reticulum membrane]
   Benzo[a]pyrene-7,8-oxide [membrane] + H2O [endoplasmic reticulum lumen] <=> Benzo[a]pyrene-7,8-diol [endoplasmic reticulum lumen]
   Genes: ephx1

458. benzo[a]pyrene-7,8-diol, NADPH:oxygen oxidoreductase (RH-hydroxylating or -epoxidizing) [endoplasmic reticulum membrane]
   Benzo[a]pyrene-7,8-diol [endoplasmic reticulum lumen] + H+ [endoplasmic reticulum lumen] + NADPH [endoplasmic reticulum lumen] + O2 [endoplasmic reticulum lumen] <=> Benzo[a]pyrene-7,8-dihydrodiol-9,10-oxide [membrane] + H2O [endoplasmic reticulum lumen] + NADP+ [endoplasmic reticulum lumen]
   Genes: cyp2p9 or cyp2p10 or cyp3a65 or cyp2j20 or cyp2p8

459. Benzpyrene,NADPH:oxygen oxidoreductase (RH-hydroxylating or -epoxidizing) [endoplasmic reticulum membrane]
   Benzpyrene [cytoplasm] + H+ [cytoplasm] + NADPH [cytoplasm] + O2 [cytoplasm] => Benzo[a]pyrene-4,5-oxide [membrane] + H2O [cytoplasm] + NADP+ [cytoplasm]
   Genes: cyp2p9 or cyp2p10 or cyp3a65 or cyp2j20 or cyp2p8

460. 4,5-dihydro-4-hydroxy-5-S-glutathionyl-benzo[a]pyrene glutathione-lyase (epoxide-forming) [cytosol]
   Benzo[a]pyrene-4,5-oxide [membrane] + Reduced glutathione [cytoplasm] => 4,5-Dihydro-4-hydroxy-5-S-glutathionyl-benzo[a]pyrene [cytoplasm]
   Genes: gstp1 or gstm.1 or gsta.1 or gsto1 or gstp2 or gstt1a or gstm.3 or gstm.2 or gsta3 or gsta.2

461. 4,5-dihydro-4-hydroxy-5-S-glutathionyl-benzo[a]pyrene glutathione-lyase (epoxide-forming) [endoplasmic reticulum membrane]
   Benzo[a]pyrene-4,5-oxide [membrane] + Reduced glutathione [endoplasmic reticulum lumen] => 4,5-Dihydro-4-hydroxy-5-S-glutathionyl-benzo[a]pyrene [endoplasmic reticulum lumen]
   Genes: mgst3a or mgst1.2 or mgst1.1 or mgst3b or mgst2

462. 4,5-dihydro-4-hydroxy-5-S-glutathionyl-benzo[a]pyrene glutathione-lyase (epoxide-forming) [peroxisome]
   Benzo[a]pyrene-4,5-oxide [membrane] + Reduced glutathione [peroxisomal matrix] => 4,5-Dihydro-4-hydroxy-5-S-glutathionyl-benzo[a]pyrene [peroxisomal matrix]
   Genes: gstk1

463. Benzpyrene,NADPH:oxygen oxidoreductase (RH-hydroxylating or -epoxidizing) [endoplasmic reticulum membrane]
   Benzpyrene [endoplasmic reticulum lumen] + H+ [endoplasmic reticulum lumen] + NADPH [endoplasmic reticulum lumen] + O2 [endoplasmic reticulum lumen] => Benzo[a]pyrene-4,5-oxide [membrane] + H2O [endoplasmic reticulum lumen] + NADP+ [endoplasmic reticulum lumen]
   Genes: cyp2p9 or cyp2p10 or cyp3a65 or cyp2j20 or cyp2p8

464. benzo[a]pyrene-7,8-diol, NADPH:oxygen oxidoreductase (RH-hydroxylating or -epoxidizing) [endoplasmic reticulum membrane]
   Benzo[a]pyrene-7,8-diol [cytoplasm] + H+ [cytoplasm] + NADPH [cytoplasm] + O2 [cytoplasm] => Benzo[a]pyrene-7,8-dihydrodiol-9,10-oxide [membrane] + H2O [cytoplasm] + NADP+ [cytoplasm]
   Genes: cyp19a1a or cyp19a1b or cyp1a or cyp4t8 or cyp1b1

465. 9-hydroxybenzo[a]pyrene, NADPH:oxygen oxidoreductase (RH-hydroxylating or -epoxidizing) [endoplasmic reticulum membrane]
   9-Hydroxybenzo[a]pyrene [cytoplasm] + H+ [cytoplasm] + NADPH [cytoplasm] + O2 [cytoplasm] <=> 9-Hydroxybenzo[a]pyrene-4,5-oxide [membrane] + H2O [cytoplasm] + NADP+ [cytoplasm]
   Genes: cyp19a1a or cyp19a1b or cyp1a or cyp4t8 or cyp1b1

466. 9-hydroxybenzo[a]pyrene, NADPH:oxygen oxidoreductase (RH-hydroxylating or -epoxidizing) [endoplasmic reticulum membrane]
   9-Hydroxybenzo[a]pyrene [endoplasmic reticulum lumen] + H+ [endoplasmic reticulum lumen] + NADPH [endoplasmic reticulum lumen] + O2 [endoplasmic reticulum lumen] <=> 9-Hydroxybenzo[a]pyrene-4,5-oxide [membrane] + H2O [endoplasmic reticulum lumen] + NADP+ [endoplasmic reticulum lumen]
   Genes: cyp2p9 or cyp2p10 or cyp3a65 or cyp2j20 or cyp2p8

467. cholesterol,NADPH:oxygen oxidoreductase (24-hydroxylating) [endoplasmic reticulum membrane]
   Chsterol c [endoplasmic reticulum membrane] + H+ [cytoplasm] + NADPH [cytoplasm] + O2 [cytoplasm] <=> H2O [cytoplasm] + NADP+ [cytoplasm] + Xol24oh r [membrane]
   Genes: cyp46a1.1

468. 24-Hydroxycholesterol,NADPH:oxygen oxidoreductase(7alpha-hydroxylating) [endoplasmic reticulum membrane]
   H+ [cytoplasm] + NADPH [cytoplasm] + O2 [cytoplasm] + Xol24oh r [membrane] <=> H2O [cytoplasm] + NADP+ [cytoplasm] + Xoltri24 c [membrane]
   Genes: cyp39a1

469. (24S)-cholest-5-ene-3beta,7alpha,24-triol:NAD+ 3-oxidoreductase [endoplasmic reticulum membrane]
   NAD+ [cytoplasm] + Xoltri24 c [membrane] <=> 7alpha,24-Dihydroxy-4-cholesten-3-one [membrane] + H+ [cytoplasm] + NADH [cytoplasm]
   Genes: hsd3b7

470. cholest-5-ene-3beta,25-diol,NADPH:oxygen oxidoreductase(7alpha-hydroxylating) [endoplasmic reticulum membrane]
   H+ [cytoplasm] + NADPH [cytoplasm] + O2 [cytoplasm] + Xol25oh r [membrane] <=> H2O [cytoplasm] + NADP+ [cytoplasm] + Xoltri25 c [membrane]
   Genes: cyp7b1

471. cholest-5-ene-3beta,7alpha,25-triol:NAD+ 3-oxidoreductase [endoplasmic reticulum membrane]
   NAD+ [cytoplasm] + Xoltri25 c [membrane] <=> 7alpha,25-Dihydroxy-4-cholesten-3-one [membrane] + H+ [cytoplasm] + NADH [cytoplasm]
   Genes: hsd3b7

472. 5alpha-cholest-7-en-3beta-ol, NADPH:oxygen 5-oxidoreductase [endoplasmic reticulum membrane]
   H+ [cytoplasm] + Lthstrl r [membrane] + NADPH [cytoplasm] + O2 [cytoplasm] => Cholesta-5,7-dien-3beta-ol [membrane] + 2 H2O [cytoplasm] + NADP+ [cytoplasm]
   Genes: sc5d

473. cholest-5-ene-3beta,27-diol,NADPH:oxygen oxidoreductase (7alpha-hydroxylating) [endoplasmic reticulum membrane]
   H+ [cytoplasm] + NADPH [cytoplasm] + O2 [cytoplasm] + Xol27oh m [membrane] <=> H2O [cytoplasm] + NADP+ [cytoplasm] + Xoltri27 c [membrane]
   Genes: cyp7a1 or cyp7b1

474. 7alpha,27-dihydroxycholesterol:NAD+ 3-oxidoreductase [endoplasmic reticulum membrane]
   NAD+ [cytoplasm] + Xoltri27 c [membrane] <=> 7alpha,26-Dihydroxy-4-cholesten-3-one [membrane] + H+ [cytoplasm] + NADH [cytoplasm]
   Genes: hsd3b7

475. phosphatidyl serine synthase family protein [plasma membrane]
   Phosphatidylethanolamine [cytoplasm] + L-Serine [cytoplasm] => Ethanolamine [cytoplasm] + Phosphatidylserine [membrane]
   Genes: ptdss2

476. phosphatidylserine synthase 1 [plasma membrane]
   Phosphatidylcholine [cytoplasm] + L-Serine [cytoplasm] => Choline [cytoplasm] + Phosphatidylserine [membrane]
   Genes: ptdss1a

477. [mitochondrial inner membrane]
   2 Phosphatidylglycerol [cytoplasm] <=> Cardiolipin [membrane] + Glycerol [cytoplasm]
   Genes: crls1

478. STE1 (STEROL 1); C-5 sterol desaturase [endoplasmic reticulum membrane]
   delta7-Avenasterol [membrane] + H+ [cytoplasm] + NADPH [cytoplasm] + O2 [cytoplasm] => 5-Dehydroavenasterol [membrane] + 2 H2O [cytoplasm] + NADP+ [cytoplasm]
   Genes: sc5d

479. DWF5 (DWARF 5); sterol delta7 reductase [endoplasmic reticulum membrane]
   5-Dehydroavenasterol [membrane] + H+ [cytoplasm] + NADPH [cytoplasm] => Isofucosterol [membrane] + NADP+ [cytoplasm]
   Genes: dhcr7

480. DWF1 (DIMINUTO 1); catalytic [endoplasmic reticulum membrane]
   Isofucosterol [membrane] + H+ [cytoplasm] + NADPH [cytoplasm] => Sitosterol [membrane] + NADP+ [cytoplasm]
   Genes: dhcr24

481. STE1 (STEROL 1); C-5 sterol desaturase [endoplasmic reticulum membrane]
   Episterol C28H46O [membrane] + H+ [cytoplasm] + NADPH [cytoplasm] + O2 [cytoplasm] => 5-Dehydroepisterol [membrane] + 2 H2O [cytoplasm] + NADP+ [cytoplasm]
   Genes: sc5d

482. DWF5 (DWARF 5); sterol delta7 reductase [endoplasmic reticulum membrane]
   5-Dehydroepisterol [membrane] + H+ [cytoplasm] + NADPH [cytoplasm] => 24-Methylenecholesterol [membrane] + NADP+ [cytoplasm]
   Genes: dhcr7

483. DWF1 (DIMINUTO 1); catalytic [endoplasmic reticulum membrane]
   24-Methylenecholesterol [membrane] + H+ [cytoplasm] + NADPH [cytoplasm] => Campesterol [membrane] + NADP+ [cytoplasm]
   Genes: dhcr24

484. [endoplasmic reticulum membrane]
   4alpha-Methylzymosterol-4-carboxylate [membrane] + NADP+ [cytoplasm] <=> 4 Methylzymosterol intermediate 2 C28H44O [membrane] + CO2 [cytoplasm] + H+ [cytoplasm] + NADPH [cytoplasm]
   Genes: nsdhl

485. DWF1 (DIMINUTO 1); catalytic [endoplasmic reticulum membrane]
   H+ [cytoplasm] + NADPH [cytoplasm] + Zymosterol C27H44O [membrane] => NADP+ [cytoplasm] + Zymstnl r [membrane]
   Genes: dhcr24

486. DWF1 (DIMINUTO 1); catalytic [endoplasmic reticulum membrane]
   Ddsmsterol r [membrane] + H+ [cytoplasm] + NADPH [cytoplasm] => Cholesta-5,7-dien-3beta-ol [membrane] + NADP+ [cytoplasm]
   Genes: dhcr24

487. ATTSC13/CER10/ECR/TSC13 (ENOYL-COA REDUCTASE); 3-oxo-5-alpha-steroid 4-dehydrogenase/ fatty acid elongase/ trans-2-enoyl-CoA reductase (NADPH) [endoplasmic reticulum membrane]
   H+ [endoplasmic reticulum lumen] + NADPH [endoplasmic reticulum lumen] + Trans-Octadec-2-enoyl-CoA [membrane] => NADP+ [endoplasmic reticulum lumen] + Stearoyl-CoA (n-C18:0CoA) [membrane]
   Genes: tecrb or tecra or tecrl2a

488. steroyl-CoA,hydrogen-donor:oxygen oxidoreductase [endoplasmic reticulum membrane]
   2 Ferrocytochrome b5 [membrane] + 2 H+ [cytoplasm] + O2 [cytoplasm] + Stearoyl-CoA (n-C18:0CoA) [membrane] <=> 2 Ferricytochrome b5 [membrane] + 2 H2O [cytoplasm] + (9Z)-octadecenoyl-coa [cytoplasm]
   Genes: scd or scdb

489. NADH:ferricytochrome-b5 oxidoreductase [endoplasmic reticulum membrane]
   2 Ferricytochrome b5 [membrane] + NADH [cytoplasm] => 2 Ferrocytochrome b5 [membrane] + H+ [cytoplasm] + NAD+ [cytoplasm]
   Genes: cyb5r3

490. CMP-N-acetylneuraminate,ferrocytochrome-b5:oxygen oxidoreductase (N-acetyl-hydroxylating) [cytosol]
   CMP-N-acetylneuraminate [cytoplasm] + 2 Ferrocytochrome b5 [membrane] + 2 H+ [cytoplasm] + O2 [cytoplasm] <=> CMP-Neu5Gc [cytoplasm] + 2 Ferricytochrome b5 [membrane] + H2O [cytoplasm]
   Genes: cmah

491. NADH:ferricytochrome-b5 oxidoreductase [mitochondrial outer membrane]
   2 Ferricytochrome b5 [membrane] + NADH [cytoplasm] => 2 Ferrocytochrome b5 [membrane] + H+ [cytoplasm] + NAD+ [cytoplasm]
   Genes: cyb5r2

492. N-acetylneuraminate,ferrocytochrome-b5:oxygen oxidoreductase (N-acetyl-hydroxylating) [cytosol]
   N-Acetylneuraminate [cytoplasm] + 2 Ferrocytochrome b5 [membrane] + 2 H+ [cytoplasm] + O2 [cytoplasm] <=> Neu5Gc [cytoplasm] + 2 Ferricytochrome b5 [membrane] + H2O [cytoplasm]
   Genes: cmah

493. NADH:ferricytochrome-b5 oxidoreductase [endoplasmic reticulum membrane]
   2 Ferricytochrome b5 [membrane] + NADH [endoplasmic reticulum lumen] => 2 Ferrocytochrome b5 [membrane] + H+ [endoplasmic reticulum lumen] + NAD+ [endoplasmic reticulum lumen]
   Genes: cyb5r4

494. NADH:ferricytochrome-b5 oxidoreductase [mitochondrial outer membrane]
   2 Ferricytochrome b5 [membrane] + NADH [mitochondrial matrix] => 2 Ferrocytochrome b5 [membrane] + H+ [mitochondrial matrix] + NAD+ [mitochondrial matrix]
   Genes: cyb5r1

495. Transport of Oleoyl-CoA [nuclear membrane]
   (9Z)-octadecenoyl-coa [cytoplasm] => (9Z)-octadecenoyl-coa [nucleoplasm]

496. Stearoyl-CoA hydrolase [nucleus]
   H2O [nucleoplasm] + Stearoyl-CoA (n-C18:0CoA) [membrane] => CoA [nucleoplasm] + Octadecanoate (n-C18:0) [membrane]
   Genes: acot7

497. ATTSC13/CER10/ECR/TSC13 (ENOYL-COA REDUCTASE); 3-oxo-5-alpha-steroid 4-dehydrogenase/ fatty acid elongase/ trans-2-enoyl-CoA reductase (NADPH) [mitochondrial inner membrane]
   H+ [mitochondrial matrix] + NADPH [mitochondrial matrix] + Trans-Octadec-2-enoyl-CoA [membrane] => NADP+ [mitochondrial matrix] + Stearoyl-CoA (n-C18:0CoA) [membrane]
   Genes: mecr

498. ATTSC13/CER10/ECR/TSC13 (ENOYL-COA REDUCTASE); 3-oxo-5-alpha-steroid 4-dehydrogenase/ fatty acid elongase/ trans-2-enoyl-CoA reductase (NADPH) [peroxisomal membrane]
   H+ [peroxisomal matrix] + NADPH [peroxisomal matrix] + Trans-Octadec-2-enoyl-CoA [membrane] => NADP+ [peroxisomal matrix] + Stearoyl-CoA (n-C18:0CoA) [membrane]
   Genes: pecr

499. FAB1 (FATTY ACID BIOSYNTHESIS 1); fatty-acid synthase [mitochondrial inner membrane]
   Malonyl-[acyl-carrier protein] [mitochondrial matrix] + Hexadecanoyl-[acp] [mitochondrial inner membrane] => 3-Oxooctadecanoyl- [mitochondrial inner membrane] + Acyl carrier protein [mitochondrial matrix] + CO2 [mitochondrial matrix]
   Genes: oxsm

500. Transport of 3-Oxostearoyl-[acp] [mitochondrial membrane]
   3-Oxooctadecanoyl- [mitochondrial inner membrane] => 3-Oxooctadecanoyl- [membrane]

501. Transport of 3-Oxostearoyl-[acp] [mitochondrial membrane]
   3-Oxooctadecanoyl- [membrane] => 3-Oxooctadecanoyl- [mitochondrial inner membrane]

502. [cytosol]
   H2O [cytoplasm] + Phosphatidylcholine [cytoplasm] => 2-Lysolecithin [membrane] + Linolenate [membrane]
   Genes: pla2g4aa or pla2g6

503. [cytosol]
   H2O [cytoplasm] + Phosphatidylcholine [cytoplasm] => Linolenate [membrane] + 1-Lysophosphatidylcholine [membrane]
   Genes: pla2g4aa or pla2g6

504. 2-Acyl-sn-glycero-3-phosphocholine acylhydrolase [endoplasmic reticulum membrane]
   H2O [cytoplasm] + 1-Lysophosphatidylcholine [membrane] => Fatty acid [cytoplasm] + Sn-Glycero-3-phosphocholine [cytoplasm]
   Genes: pnpla7b or pnpla6

505. 2-Acyl-sn-glycero-3-phosphocholine acylhydrolase [plasma membrane]
   H2O [cytoplasm] + 1-Lysophosphatidylcholine [membrane] => Fatty acid [cytoplasm] + Sn-Glycero-3-phosphocholine [cytoplasm]
   Genes: lypla2 or aspg

506. [endoplasmic reticulum membrane]
   NADH [cytoplasm] + Lnlncacoa c [membrane] + O2 [cytoplasm] => NAD+ [cytoplasm] + 2 H2O [cytoplasm] + Strdnccoa c [membrane]
   Genes: fads2

507. ACX3 (ACYL-COA OXIDASE 3); acyl-CoA oxidase [peroxisome]
   FAD [peroxisomal matrix] + Tethex3coa c [peroxisomal matrix] => (2E,6Z,9Z,12Z,15Z,18Z,21Z)-Tetracosahepta-2,6,9,12,15,18,21-enoyl-CoA [membrane] + FADH2 [peroxisomal matrix]
   Genes: acox3 or acox1

508. Transport of (2E,6Z,9Z,12Z,15Z,18Z,21Z)-Tetracosahepta-2,6,9,12,15,18,21-enoyl-CoA [mitochondrial membrane]
   (2E,6Z,9Z,12Z,15Z,18Z,21Z)-Tetracosahepta-2,6,9,12,15,18,21-enoyl-CoA [mitochondrial inner membrane] <=> (2E,6Z,9Z,12Z,15Z,18Z,21Z)-Tetracosahepta-2,6,9,12,15,18,21-enoyl-CoA [membrane]

509. [mitochondria]
   (6Z,9Z,12Z,15Z,18Z,21Z)-3-Hydroxytetracosahexa-6,9,12,15,18,21-enoyl-CoA [mitochondrial inner membrane] <=> (2E,6Z,9Z,12Z,15Z,18Z,21Z)-Tetracosahepta-2,6,9,12,15,18,21-enoyl-CoA [mitochondrial inner membrane] + H2O [mitochondrial matrix]
   Genes: hadhaa and hadhab

510. FATB (FATTY ACYL-ACP THIOESTERASES B); acyl carrier/ acyl-ACP thioesterase [plasma membrane]
   H2O [cytoplasm] + Myristoyl-ACP (n-C14:0ACP) [membrane] => Acyl carrier protein [cytoplasm] + Tetradecanoate (n-C14:0) [membrane]
   Genes: fasn or olah

511. Linoleoyl-CoA hydrolase [nucleus]
   H2O [nucleoplasm] + Lnlccoa c [membrane] => CoA [nucleoplasm] + Linoleate [membrane]
   Genes: acot7

512. acyl-CoA thioesterase family protein [nucleus]
   H2O [nucleoplasm] + Lnlncacoa c [membrane] => CoA [nucleoplasm] + Linolenate [membrane]
   Genes: acot7

513. acyl-CoA thioesterase family protein [cytosol]
   C226coa c [membrane] + H2O [cytoplasm] => Docosahexaenoate [cytoplasm] + CoA [cytoplasm]
   Genes: acot7

514. acyl-CoA thioesterase family protein [nucleus]
   C226coa c [membrane] + H2O [nucleoplasm] => Docosahexaenoate [nucleoplasm] + CoA [nucleoplasm]
   Genes: acot7

515. acyl-CoA thioesterase family protein [nucleus]
   H2O [nucleoplasm] + Lnlncgcoa c [membrane] => CoA [nucleoplasm] + Lnlncg c [nucleoplasm]
   Genes: acot7

516. acyl-CoA thioesterase family protein [cytosol]
   Arachdcoa c [cytoplasm] + H2O [cytoplasm] => Arachd c [membrane] + CoA [cytoplasm]
   Genes: acot7

517. acyl-CoA thioesterase family protein [nucleus]
   Arachdcoa c [nucleoplasm] + H2O [nucleoplasm] => Arachd c [membrane] + CoA [nucleoplasm]
   Genes: acot7

518. tamoxifen,NADPH:oxygen oxidoreductase (N-oxide-forming) [endoplasmic reticulum membrane]
   Tamoxifen [membrane] + H+ [endoplasmic reticulum lumen] + NADPH [endoplasmic reticulum lumen] + O2 [endoplasmic reticulum lumen] => Tamoxifen N-oxide [endoplasmic reticulum lumen] + H2O [endoplasmic reticulum lumen] + NADP+ [endoplasmic reticulum lumen]
   Genes: fmo5

519. [endoplasmic reticulum membrane]
   Tamoxifen [membrane] => N-Desmethyltamoxifen [cytoplasm]
   Genes: cyp19a1a or cyp19a1b or cyp1a or cyp4t8 or cyp1b1

520. [endoplasmic reticulum membrane]
   N-Desmethyltamoxifen [cytoplasm] + H+ [cytoplasm] + NADPH [cytoplasm] + O2 [cytoplasm] => alpha-Hydroxy-N-desmethyltamoxifen [membrane] + H2O [cytoplasm] + NADP+ [cytoplasm]
   Genes: cyp19a1a or cyp19a1b or cyp1a or cyp4t8 or cyp1b1

521. [endoplasmic reticulum membrane]
   N-Desmethyltamoxifen [endoplasmic reticulum lumen] + H+ [endoplasmic reticulum lumen] + NADPH [endoplasmic reticulum lumen] + O2 [endoplasmic reticulum lumen] <=> alpha-Hydroxy-N-desmethyltamoxifen [membrane] + H2O [endoplasmic reticulum lumen] + NADP+ [endoplasmic reticulum lumen]
   Genes: cyp2p9 or cyp2p10 or cyp3a65 or cyp2j20 or cyp2p8

522. [endoplasmic reticulum membrane]
   Tamoxifen [membrane] <=> N-Desmethyltamoxifen [endoplasmic reticulum lumen]
   Genes: cyp2p9 or cyp2p10 or cyp3a65 or cyp2j20 or cyp2p8

523. [endoplasmic reticulum membrane]
   Tamoxifen [membrane] + H+ [cytoplasm] + NADPH [cytoplasm] + O2 [cytoplasm] => alpha-Hydroxytamoxifen [membrane] + H2O [cytoplasm] + NADP+ [cytoplasm]
   Genes: cyp19a1a or cyp19a1b or cyp1a or cyp4t8 or cyp1b1

524. [endoplasmic reticulum membrane]
   Tamoxifen [membrane] + H+ [endoplasmic reticulum lumen] + NADPH [endoplasmic reticulum lumen] + O2 [endoplasmic reticulum lumen] => alpha-Hydroxytamoxifen [membrane] + H2O [endoplasmic reticulum lumen] + NADP+ [endoplasmic reticulum lumen]
   Genes: cyp2p9 or cyp2p10 or cyp3a65 or cyp2j20 or cyp2p8

525. [endoplasmic reticulum membrane]
   Carbamazepine [cytoplasm] + H+ [cytoplasm] + NADPH [cytoplasm] + O2 [cytoplasm] <=> Carbamazepine epoxide [membrane] + H2O [cytoplasm] + NADP+ [cytoplasm]
   Genes: cyp19a1a or cyp19a1b or cyp1a or cyp4t8 or cyp1b1

526. [endoplasmic reticulum membrane]
   Carbamazepine [endoplasmic reticulum lumen] + H+ [endoplasmic reticulum lumen] + NADPH [endoplasmic reticulum lumen] + O2 [endoplasmic reticulum lumen] <=> Carbamazepine epoxide [membrane] + H2O [endoplasmic reticulum lumen] + NADP+ [endoplasmic reticulum lumen]
   Genes: cyp2p9 or cyp2p10 or cyp3a65 or cyp2j20 or cyp2p8

527. [endoplasmic reticulum membrane]
   Carbamazepine [cytoplasm] + H+ [cytoplasm] + NADPH [cytoplasm] + O2 [cytoplasm] <=> 3-Hydroxycarbamazepine [membrane] + H2O [cytoplasm] + NADP+ [cytoplasm]
   Genes: cyp19a1a or cyp19a1b or cyp1a or cyp4t8 or cyp1b1

528. [endoplasmic reticulum membrane]
   Carbamazepine [endoplasmic reticulum lumen] + H+ [endoplasmic reticulum lumen] + NADPH [endoplasmic reticulum lumen] + O2 [endoplasmic reticulum lumen] <=> 3-Hydroxycarbamazepine [membrane] + H2O [endoplasmic reticulum lumen] + NADP+ [endoplasmic reticulum lumen]
   Genes: cyp2p9 or cyp2p10 or cyp3a65 or cyp2j20 or cyp2p8

529. 7alpha,26-dihydroxy-4-cholesten-3-one,NADPH:oxygen oxidoreductase (26-hydroxylating) [mitochondrial inner membrane]
   7alpha,26-Dihydroxy-4-cholesten-3-one [mitochondrial inner membrane] + 2 H+ [mitochondrial matrix] + 2 NADPH [mitochondrial matrix] + 2 O2 [mitochondrial matrix] <=> 7alpha-Hydroxy-3-oxo-4-cholestenoate [membrane] + 3 H2O [mitochondrial matrix] + 2 NADP+ [mitochondrial matrix]
   Genes: si:dkey-91i10.3 or cyp27a1.2

530. 3beta,7alpha-dihydroxy-5-cholestenoate:NAD+ 3-oxidoreductase [endoplasmic reticulum membrane]
   3beta,7alpha-Dihydroxy-5-cholestenoate [membrane] + NAD+ [cytoplasm] <=> 7alpha-Hydroxy-3-oxo-4-cholestenoate [membrane] + H+ [cytoplasm] + NADH [cytoplasm]
   Genes: hsd3b7

531. 3beta-hydroxy-5-cholestenoate,NADPH:oxygen oxidoreductase (7alpha-hydroxylating) [endoplasmic reticulum membrane]
   3beta-Hydroxy-5-cholestenoate [membrane] + H+ [cytoplasm] + NADPH [cytoplasm] + O2 [cytoplasm] <=> 3beta,7alpha-Dihydroxy-5-cholestenoate [membrane] + H2O [cytoplasm] + NADP+ [cytoplasm]
   Genes: cyp7b1

532. 3beta-hydroxyandrost-5-en-17-one,NADPH:oxygen oxidoreductase (7alpha-hydroxylating) [endoplasmic reticulum membrane]
   Dhea c [membrane] + H+ [cytoplasm] + NADPH [cytoplasm] + O2 [cytoplasm] <=> 7alpha-OH-DHEA [membrane] + H2O [cytoplasm] + NADP+ [cytoplasm]
   Genes: cyp7a1

533. [endoplasmic reticulum membrane]
   DMBA [cytoplasm] + H+ [cytoplasm] + NADPH [cytoplasm] + O2 [cytoplasm] <=> 1a,11b-Dihydro-4,9-dimethylbenz[a]anthra[3,4-b]oxirene [membrane] + H2O [cytoplasm] + NADP+ [cytoplasm]
   Genes: cyp19a1a or cyp19a1b or cyp1a or cyp4t8 or cyp1b1

534. microsomal epoxide hydrolase [endoplasmic reticulum membrane]
   1a,11b-Dihydro-4,9-dimethylbenz[a]anthra[3,4-b]oxirene [membrane] + H2O [endoplasmic reticulum lumen] <=> trans-DMBA-3,4-dihydrodiol [membrane]
   Genes: ephx1

535. [endoplasmic reticulum membrane]
   trans-DMBA-3,4-dihydrodiol [membrane] + H+ [cytoplasm] + NADPH [cytoplasm] + O2 [cytoplasm] => (1aalpha,2beta,3alpha,11calpha)-1a,2,3,11c-Tetrahydro-6,11-dimethylbenzo[6,7]phenanthro[3,4-b]oxirene-2,3-diol [membrane] + H2O [cytoplasm] + NADP+ [cytoplasm]
   Genes: cyp19a1a or cyp19a1b or cyp1a or cyp4t8 or cyp1b1

536. [endoplasmic reticulum membrane]
   trans-DMBA-3,4-dihydrodiol [membrane] + H+ [endoplasmic reticulum lumen] + NADPH [endoplasmic reticulum lumen] + O2 [endoplasmic reticulum lumen] => (1aalpha,2beta,3alpha,11calpha)-1a,2,3,11c-Tetrahydro-6,11-dimethylbenzo[6,7]phenanthro[3,4-b]oxirene-2,3-diol [membrane] + H2O [endoplasmic reticulum lumen] + NADP+ [endoplasmic reticulum lumen]
   Genes: cyp2p9 or cyp2p10 or cyp3a65 or cyp2j20 or cyp2p8

537. [endoplasmic reticulum membrane]
   DMBA [endoplasmic reticulum lumen] + H+ [endoplasmic reticulum lumen] + NADPH [endoplasmic reticulum lumen] + O2 [endoplasmic reticulum lumen] => 1a,11b-Dihydro-4,9-dimethylbenz[a]anthra[3,4-b]oxirene [membrane] + H2O [endoplasmic reticulum lumen] + NADP+ [endoplasmic reticulum lumen]
   Genes: cyp2p9 or cyp2p10 or cyp3a65 or cyp2j20 or cyp2p8

538. [endoplasmic reticulum membrane]
   DMBA [cytoplasm] + H+ [cytoplasm] + NADPH [cytoplasm] + O2 [cytoplasm] <=> 12-Methylbenz[a]anthracene-7-methanol [membrane] + H2O [cytoplasm] + NADP+ [cytoplasm]
   Genes: cyp19a1a or cyp19a1b or cyp1a or cyp4t8 or cyp1b1

539. [endoplasmic reticulum membrane]
   DMBA [endoplasmic reticulum lumen] + H+ [endoplasmic reticulum lumen] + NADPH [endoplasmic reticulum lumen] + O2 [endoplasmic reticulum lumen] <=> 12-Methylbenz[a]anthracene-7-methanol [membrane] + H2O [endoplasmic reticulum lumen] + NADP+ [endoplasmic reticulum lumen]
   Genes: cyp2p9 or cyp2p10 or cyp3a65 or cyp2j20 or cyp2p8

540. [endoplasmic reticulum membrane]
   DMBA [cytoplasm] + H+ [cytoplasm] + NADPH [cytoplasm] + O2 [cytoplasm] <=> DMBA-5,6-epoxide [membrane] + H2O [cytoplasm] + NADP+ [cytoplasm]
   Genes: cyp19a1a or cyp19a1b or cyp1a or cyp4t8 or cyp1b1

541. [endoplasmic reticulum membrane]
   DMBA [endoplasmic reticulum lumen] + H+ [endoplasmic reticulum lumen] + NADPH [endoplasmic reticulum lumen] + O2 [endoplasmic reticulum lumen] <=> DMBA-5,6-epoxide [membrane] + H2O [endoplasmic reticulum lumen] + NADP+ [endoplasmic reticulum lumen]
   Genes: cyp2p9 or cyp2p10 or cyp3a65 or cyp2j20 or cyp2p8

542. microsomal epoxide hydrolase [endoplasmic reticulum membrane]
   DMBA-5,6-epoxide [membrane] + H2O [endoplasmic reticulum lumen] <=> trans-DMBA-5,6-dihydrodiol [endoplasmic reticulum lumen]
   Genes: ephx1

543. Mono-acylglycerol transport
   Monoacylglycerol [cytoplasm] <=> 3 Monoacylglycerol [extracellular space]

544. adenosine transport (1:2 Na/Adn cotransport)
   Adenosine [extracellular space] + 2 Sodium [extracellular space] => Adenosine [cytoplasm] + 2 Sodium [cytoplasm]

545. chloride transport via bicarbonate countertransport (1:2)
   Chloride [extracellular space] + 2 Bicarbonate [cytoplasm] => Chloride [cytoplasm] + 2 Bicarbonate [extracellular space]
   Genes: slc26a3.2 or slc26a4 or slc26a2

546. formaldehyde transport via diffusion
   Formaldehyde [cytoplasm] <=> Formaldehyde [extracellular space]

547. L-carnitine transport via diffusion, irreversible
   L-Carnitine [extracellular space] => L-Carnitine [cytoplasm]
   Genes: slc22a4

548. L-cysteine/glycine reversible exchanger
   L-Cysteine [cytoplasm] + Glycine [extracellular space] <=> L-Cysteine [extracellular space] + Glycine [cytoplasm]
   Genes: zgc:158423 or slc7a10a

549. cytidine transport (1:2 Na/cytd cotransport)
   Cytidine [extracellular space] + 2 Sodium [extracellular space] => Cytidine [cytoplasm] + 2 Sodium [cytoplasm]

550. D-alanine transport via proton symport
   D-Alanine [extracellular space] + H+ [extracellular space] <=> D-Alanine [cytoplasm] + H+ [cytoplasm]
   Genes: slc36a1

551. guanosine transport in via sodium (1:2) symport
   Guanosine [extracellular space] + 2 Sodium [extracellular space] => Guanosine [cytoplasm] + 2 Sodium [cytoplasm]

552. Isoleucine mitochondrial transport
   L-Isoleucine [cytoplasm] <=> L-Isoleucine [mitochondrial matrix]

553. inosine transport in via sodium (1:2) symport
   Inosine [extracellular space] + 2 Sodium [extracellular space] => Inosine [cytoplasm] + 2 Sodium [cytoplasm]

554. L-lysine transport via diffusion (extracellular to cytosol)
   L-Lysine [extracellular space] => L-Lysine [cytoplasm]
   Genes: slc7a1 or slc7a3 or slc7a2

555. phosphate transport in/out via three Na+ symporter
   3 Sodium [extracellular space] + Phosphate [extracellular space] <=> 3 Sodium [cytoplasm] + Phosphate [cytoplasm]
   Genes: slc34a1b

556. phosphate transport in/out via three Na+ symporter (irreverisble)
   3 Sodium [extracellular space] + Phosphate [extracellular space] => 3 Sodium [cytoplasm] + Phosphate [cytoplasm]

557. succinate transport, mitochondrial
   Phosphate [mitochondrial matrix] + Succinate [cytoplasm] <=> Phosphate [cytoplasm] + Succinate [mitochondrial matrix]
   Genes: si:ch1073-100f3.2

558. thymidine transport (1:2 Na/Thymd cotransport)
   2 Sodium [extracellular space] + Thymidine [extracellular space] => 2 Sodium [cytoplasm] + Thymidine [cytoplasm]

559. uridine transport in via sodium symport (1:2)
   2 Sodium [extracellular space] + Uridine [extracellular space] => 2 Sodium [cytoplasm] + Uridine [cytoplasm]

560. Exchange water, endplasmicreticulum
   H2O [cytoplasm] <=> H2O [endoplasmic reticulum lumen]

561. Exchange water, lysosome
   H2O [cytoplasm] <=> H2O [lysosomal lumen]

562. Exchange water, mitochondrialintermembranespace
   H2O [mitochondrial matrix] <=> H2O [mitochondrial intermembrane space]

563. Exchange oxygen, endoplasmicreticulum
   O2 [cytoplasm] <=> O2 [endoplasmic reticulum lumen]

564. Exchange oxygen, mitochondrialintermembranespace
   O2 [cytoplasm] <=> O2 [mitochondrial intermembrane space]

565. Exchange carbon dioxide, endoplasmicreticulum
   CO2 [cytoplasm] <=> CO2 [endoplasmic reticulum lumen]

566. Exchange carbon dioxide, mitochondrialintermembranespace
   CO2 [mitochondrial matrix] <=> CO2 [mitochondrial intermembrane space]

567. transport of ferrous iron into blood [cytosol]
   Fe3+ [cytoplasm] => Fe3+ [extracellular space]
   Genes: slc40a1

568. phosphatidylcholine transport transported in chylomicrons into lymph
   Phosphatidylcholine [cytoplasm] => Phosphatidylcholine [extracellular space]

569. Phosphatidylcholine 2-acylhydrolase [extracellular]
   H2O [extracellular space] + Phosphatidylcholine [extracellular space] => 2-Lysolecithin [membrane] + R total [extracellular space]
   Genes: pla2g12a or pla2g12b or zgc:92162 or pla2g1b or zgc:123275

570. Phosphatidylcholine 2-acylhydrolase [extracellular]
   H2O [extracellular space] + Phosphatidylcholine [extracellular space] => 2-Lysolecithin [membrane] + Arachd c [membrane]
   Genes: pla2g12a or pla2g12b or zgc:92162 or pla2g1b or zgc:123275

571. Phosphatidylcholine 2-acylhydrolase [extracellular]
   H2O [extracellular space] + Phosphatidylcholine [extracellular space] => 2-Lysolecithin [membrane] + Linoleate [membrane]
   Genes: pla2g12a or pla2g12b or zgc:92162 or pla2g1b or zgc:123275

Subsystem: Transport